# O-Antigen nucleotide sugar biosynthesis - Brevibacillus sp. HD3.3A
KEGG pathway breh00541
Organism: Brevibacillus sp. HD3.3A (Prokaryotes > Bacteria > Bacilli > Brevibacillus)
Genes are placed on KEGG's reference pathway by orthology. The organism may not use every step.
Only part of this genome's gene assignments is listed here.
Class: Metabolism > Glycan biosynthesis and metabolism

## CDP-Abe biosynthesis, Glc-1P => CDP-Abe (module M01030, partly present)
1) D-Glucose 1-phosphate <=> CDP-glucose. CTP + D-Glucose 1-phosphate <=> Diphosphate + CDP-glucose (R00956, EC 2.7.7.33). Catalysed by glucose-1-phosphate cytidylyltransferase: rfbF (HP435_09230).
2) CDP-glucose => CDP-4-dehydro-6-deoxy-D-glucose. CDP-glucose <=> CDP-4-dehydro-6-deoxy-D-glucose + H2O (R02426, EC 4.2.1.45). Catalysed by CDP-glucose 4,6-dehydratase: rfbG (HP435_09225).
3) CDP-4-dehydro-6-deoxy-D-glucose => CDP-4-dehydro-3,6-dideoxy-D-glucose. Reaction R03391 or R03392.
4) CDP-4-dehydro-3,6-dideoxy-D-glucose => CDP-abequose. Reaction R08711.

## Further reactions
  UDP-N-acetyl-alpha-D-glucosamine <=> UDP-N-acetyl-D-mannosamine (R00420, EC 5.1.3.14). Catalysed by UDP-N-acetylglucosamine 2-epimerase (non-hydrolysing): wecB (HP435_26545).
  D-Mannose 1-phosphate <=> GDP-mannose. GTP + D-Mannose 1-phosphate <=> Diphosphate + GDP-mannose (R00885, EC 2.7.7.13). Catalysed by mannose-1-phosphate guanylyltransferase / phosphomannomutase: HP435_17985.
  N-Acetyl-alpha-D-glucosamine 1-phosphate => UDP-N-acetyl-alpha-D-glucosamine. UTP + N-Acetyl-alpha-D-glucosamine 1-phosphate <=> Diphosphate + UDP-N-acetyl-alpha-D-glucosamine (R00416, EC 2.7.7.23). Catalysed by bifunctional UDP-N-acetylglucosamine pyrophosphorylase / glucosamine-1-phosphate N-acetyltransferase: glmU (HP435_00740), glmU (HP435_06775).
